E2M01 (sirno/niche_expansion_data): Aromatic Compound degradation
Organism: an organism or community that the file does not name
8 reactions and 3 genes.
The model file names no subsystems; reactions are grouped by the subsystem or pathway that their identifiers have in BiGG, VMH, KEGG or MetaCyc, so a group may be only a fragment of its pathway.

1. Benzoylsuccinyl-CoA thiolase (BSCT)
   CoA + 4 H+ + O-Succinylbenzoyl-CoA <=> Succinyl-CoA + Benzoyl-CoA  (cytosol)

2. Succinyl:benzoate CoA transferase (SUCBZT1)
   4 H+ + Succinyl-CoA + Benzoate <=> Succinate + Benzoyl-CoA  (cytosol)
   Genes: SEED_fig_6666666_289267_peg_973

3. Succinyl:4-hydroxybenzoate CoA transferase (SUCBZT2)
   4-Hydroxybenzoate + Succinyl-CoA <=> Succinate + 4 hydroxybenoyl CoA  (cytosol)
   Genes: SEED_fig_6666666_289267_peg_973

4. 4-hydroxybenzoylCoA reducatse (4HBZR)
   6 H+ + 4 hydroxybenoyl CoA + Ferredoxin (reduced form 4:2) => H2O + Benzoyl-CoA + Ferredoxin (oxidized form 4:2)  (cytosol)
   Genes: SEED_fig_6666666_289267_peg_636

5. Benzyl alcohol dehydrogenase (BZALDH), EC 1.1.1.90
   NAD+ + Benzyl alcohol <=> H+ + NADH + Benzaldehyde  (cytosol)

6. Benzaldehyde dehydrogenase (BZDH), EC 1.2.1.29
   H2O + NAD+ + Benzaldehyde => 2 H+ + NADH + Benzoate  (cytosol)

7. P-cresol methylhydroxylase (membrane bound, enzyme) (PCMEH2pp)
   H2O + P-Cresol + 2 Periplasmic cytochromes c type oxidized => 2 H+ + 4-Hydroxy-benzyl alcohol + 2 Periplasmic cytochromes c type - reduced  (periplasm)
   Genes: SEED_fig_6666666_289267_peg_1449

8. P-cresol methylhydroxylase / 4-hydroxybenzyl alcohol dehydrogenase(membrane bound, enzyme) (PCMEH3pp)
   Menaquinone 8 [cytosol] + 4-Hydroxy-benzyl alcohol [periplasm] => Menaquinol 8 [cytosol] + 4-Hydroxybenzaldehyde [periplasm]
   Genes: SEED_fig_6666666_289267_peg_1449

Genes: SEED_fig_6666666_289267_peg_636, SEED_fig_6666666_289267_peg_1449, SEED_fig_6666666_289267_peg_973